ethylene biosynthesis V (engineered) in Citrobacter portucalensis
Subsystem of Citrobacter_portucalensis_Metacyc (JunGeng/Microbiota-D3), a genome-scale metabolic model of Citrobacter portucalensis. It holds 6 reactions and 8 genes.

1. 2,3-bisphosphoglycerate-independent phosphoglycerate mutase;2,3-bisphosphoglycerate-dependent phosphoglycerate mutase;cofactor-independent phosphoglycerate mutase, EC 5.4.2.12
   2-phospho-D-glycerate ⇌ 3-phospho-D-glycerate  (system)
   Genes: gpmB [WP_003019006.1] or WP_057066896.1

2. enolase;phosphoglycerate enolase;phosphopyruvate hydratase, EC 4.2.1.11
   2-phospho-D-glycerate ⇌ phosphoenolpyruvate + H2O  (system)
   Genes: eno [WP_003034129.1]

3. phosphoenolpyruvate carboxylase, EC 4.1.1.31
   hydrogencarbonate + phosphoenolpyruvate → oxaloacetate + phosphate  (system)
   Genes: WP_003825139.1

4. citrate synthase, EC 2.3.3.16, 2.3.3.1
   acetyl-CoA + oxaloacetate + H2O → citrate + CoA + H+  (system)
   Genes: prpC [WP_032942476.1] or WP_060682567.1

5. citrate hydro-lyase;citrate dehydratase;citrate hydro-lyase (cis-aconitate-forming);aconitase;aconitate hydratase;Cytoplasmic aconitate hydratase
   citrate ⇌ cis-aconitate + H2O  (system)
   Genes: WP_008786215.1 or WP_079934111.1

6. D-threo-isocitrate hydro-lyase (cis-aconitate-forming);aconitate hydratase;aconitase
   cis-aconitate + H2O ⇌ D-threo-isocitrate  (system)
   Genes: WP_079934111.1